# Carbon fixation in photosynthetic organisms - Salmonella enterica subsp. enterica serovar Typhimurium 138736
KEGG pathway seni00710
Organism: Salmonella enterica subsp. enterica serovar Typhimurium 138736 (Prokaryotes > Bacteria > Enterobacteria > Salmonella)
The steps and any description are KEGG's general ones. This genome's genes are matched to them by orthology.
Class: Metabolism > Energy metabolism

CAM (Crassulacean acid metabolism), dark (module M00168, complete in this genome):
(1) Phosphoenolpyruvate + CO2 => Oxaloacetate. Orthophosphate + Oxaloacetate <=> H2O + Phosphoenolpyruvate + CO2 (R00345, EC 4.1.1.31). Catalysed by phosphoenolpyruvate carboxylase: CY43_21530.
(2) Oxaloacetate => (S)-Malate. (S)-Malate + NAD+ <=> Oxaloacetate + NADH + H+ (R00342, EC 1.1.1.37). Catalysed by malate dehydrogenase: CY43_17490.

Reductive pentose phosphate cycle (Calvin cycle) (module M00165, partly present):
(1) CO2 + D-Ribulose 1,5-bisphosphate => 3-Phospho-D-glycerate. Reaction R00024. No gene is listed for this step.
(2) 3-Phospho-D-glycerate => 3-Phospho-D-glyceroyl phosphate. ATP + 3-Phospho-D-glycerate <=> ADP + 3-Phospho-D-glyceroyl phosphate (R01512, EC 2.7.2.3). Catalysed by phosphoglycerate kinase: CY43_16005.
(3) 3-Phospho-D-glyceroyl phosphate => D-Glyceraldehyde 3-phosphate. D-Glyceraldehyde 3-phosphate + Orthophosphate + NAD+ <=> 3-Phospho-D-glyceroyl phosphate + NADH + H+ (R01061, EC 1.2.1.12). Catalysed by glyceraldehyde 3-phosphate dehydrogenase (phosphorylating): CY43_06570.
(4) D-Glyceraldehyde 3-phosphate <=> Glycerone phosphate (R01015, EC 5.3.1.1). Catalysed by triosephosphate isomerase (TIM): CY43_21340.
(5) D-Glyceraldehyde 3-phosphate + Glycerone phosphate => D-Fructose 1,6-bisphosphate. D-Fructose 1,6-bisphosphate <=> Glycerone phosphate + D-Glyceraldehyde 3-phosphate (R01068, EC 4.1.2.13). Catalysed by fructose-bisphosphate aldolase, class II: CY43_16000; fructose-bisphosphate aldolase, class I: CY43_11525.
(6) D-Fructose 1,6-bisphosphate => D-Fructose 6-phosphate. D-Fructose 1,6-bisphosphate + H2O <=> D-Fructose 6-phosphate + Orthophosphate (R00762, EC 3.1.3.11). Catalysed by fructose-1,6-bisphosphatase II: CY43_21360; fructose-1,6-bisphosphatase I: CY43_23005.
(7) D-Fructose 6-phosphate + D-Glyceraldehyde 3-phosphate <=> D-Erythrose 4-phosphate + D-Xylulose 5-phosphate (R01067, EC 2.2.1.1). Catalysed by transketolase: CY43_12525, CY43_12530, CY43_13225, CY43_16040.
(8) D-Erythrose 4-phosphate + Glycerone phosphate => Sedoheptulose 1,7-bisphosphate. Sedoheptulose 1,7-bisphosphate <=> Glycerone phosphate + D-Erythrose 4-phosphate (R01829, EC 4.1.2.13). Catalysed by fructose-bisphosphate aldolase, class II: CY43_16000; fructose-bisphosphate aldolase, class I: CY43_11525.
(9) From the product of step 7: D-Erythrose 4-phosphate + D-Fructose 6-phosphate => Sedoheptulose 7-phosphate + D-Glyceraldehyde 3-phosphate. Sedoheptulose 7-phosphate + D-Glyceraldehyde 3-phosphate <=> D-Erythrose 4-phosphate + D-Fructose 6-phosphate (R08575, EC 2.2.1.2). Catalysed by transaldolase: CY43_00030, CY43_13220.
(10) From the product of step 8: Sedoheptulose 1,7-bisphosphate => Sedoheptulose 7-phosphate. Reaction R01845. No gene is listed for this step.
(11) Sedoheptulose 7-phosphate + D-Glyceraldehyde 3-phosphate <=> D-Ribose 5-phosphate + D-Xylulose 5-phosphate (R01641, EC 2.2.1.1). Catalysed by transketolase: CY43_12525, CY43_12530, CY43_13225, CY43_16040.
(12) D-Ribose 5-phosphate <=> D-Ribulose 5-phosphate (R01056, EC 5.3.1.6). Catalysed by ribose 5-phosphate isomerase A: CY43_15970.
(13) From the product of step 11: D-Xylulose 5-phosphate => D-Ribulose 5-phosphate. D-Ribulose 5-phosphate <=> D-Xylulose 5-phosphate (R01529, EC 5.1.3.1). Catalysed by ribulose-phosphate 3-epimerase: CY43_18110, CY43_21335.
(14) D-Ribulose 5-phosphate => D-Ribulose 1,5-bisphosphate. ATP + D-Ribulose 5-phosphate <=> ADP + D-Ribulose 1,5-bisphosphate (R01523, EC 2.7.1.19). Catalysed by phosphoribulokinase: CY43_18015.

Further reactions:
- Oxaloacetate => Phosphoenolpyruvate. ATP + Oxaloacetate <=> ADP + Phosphoenolpyruvate + CO2 (R00341, EC 4.1.1.49). Catalysed by phosphoenolpyruvate carboxykinase (ATP): CY43_18195.
- (S)-Malate <=> Pyruvate + CO2. (S)-Malate + NADP+ <=> Pyruvate + CO2 + NADPH + H+ (R00216, EC 1.1.1.40). Catalysed by malate dehydrogenase (oxaloacetate-decarboxylating)(NADP+): CY43_13215.

Modules complete in this genome:
- CAM (Crassulacean acid metabolism), dark (M00168)
